C_comes_ATCC27758 (cumbof/muODE): PWY-8279
Organism: an organism or community that the file does not name
80 reactions and 8 genes.

- (R)-3-Hydroxybutanoyl-[acyl-carrier protein] -> H2O + But-2-enoyl-[acyl-carrier protein] in the cytosol. (3R)-3-Hydroxybutanoyl-[acyl-carrier-protein] hydro-lyase (EC 4.2.1.59), no gene assigned.
- H+ + NADPH + But-2-enoyl-[acyl-carrier protein] -> NADP + Butyryl-ACP in the cytosol. Butyryl-[acyl-carrier protein]:malonyl-CoA C-acyltransferase(decarboxylating, oxoacyl- and enoyl-reducing and thioester-hydrolysing) (EC 1.3.1.10, 1.3.1.104, 1.3.1.39), encoded by NZ_DS499546_1_42.
- H+ + Butyryl-ACP + Malonyl-acyl-carrierprotein- -> CO2 + 3-Oxohexanoyl-[acp] + ACP in the cytosol. butyryl-[acyl-carrier protein]:malonyl-[acyl-carrier-protein] C-acyltransferase (decarboxylating) (EC 2.3.1.179, 2.3.1.41), encoded by NZ_DS499514_1_3 or NZ_DS499546_1_41 or NZ_DS499546_1_44.
- NADP + D-3-Hydroxyhexanoyl-[acp] <-> H+ + NADPH + 3-Oxohexanoyl-[acp] in the cytosol. (3R)-3-Hydroxyhexanoyl-[acyl-carrier-protein]:NADP+ oxidoreductase (EC 2.3.1.85, 2.3.1.86), encoded by NZ_DS499514_1_3 or NZ_DS499546_1_43.
- (R)-3-Hydroxyacyl-[acyl-carrier protein] <-> H2O + But-2-enoyl-[acyl-carrier protein] in the cytosol. 3-hydroxyacyl-[acyl-carrier-protein] dehydratase (n-C4:0) (EC 4.2.1.59), no gene assigned.
- D-3-Hydroxyhexanoyl-[acp] <-> H2O + (2E)-Hexenoyl-[acp] in the cytosol. (3R)-3-Hydroxybutanoyl-[acyl-carrier-protein] hydro-lyase (EC 2.3.1.85, 2.3.1.86), encoded by NZ_DS499514_1_3.
- H+ + NADPH + (2E)-Hexenoyl-[acp] -> NADP + Hexanoyl-ACP in the cytosol. Hexanoyl-[acyl-carrier protein]:oxoacyl- and enoyl-reducing and thioester-hydrolysing) (EC 2.3.1.85, 2.3.1.86), encoded by NZ_DS499514_1_3 or NZ_DS499546_1_42.
- H+ + Hexanoyl-ACP + Malonyl-acyl-carrierprotein- -> CO2 + 3-oxooctanoyl-acp + ACP in the cytosol. hexanoyl-[acyl-carrier protein]:malonyl-[acyl-carrier-protein] C-acyltransferase (decarboxylating) (EC 2.3.1.179, 2.3.1.41), encoded by NZ_DS499514_1_3 or NZ_DS499546_1_41 or NZ_DS499546_1_44.
- NADP + (R)-3-Hydroxyoctanoyl-[acyl-carrier protein] <-> H+ + NADPH + 3-oxooctanoyl-acp in the cytosol. (3R)-3-Hydroxyoctanoyl-[acyl-carrier-protein]:NADP+ oxidoreductase (EC 2.3.1.85, 2.3.1.86), encoded by NZ_DS499514_1_3 or NZ_DS499546_1_43.
- R-3-hydroxypalmitoyl-acyl-carrierprotein- <-> H2O + (2E)-Hexadecenoyl-[acp] in the cytosol. (3R)-3-Hydroxypalmitoyl-[acyl-carrier-protein] hydro-lyase (EC 2.3.1.85, 2.3.1.86), encoded by NZ_DS499514_1_3.
- H+ + NADPH + (2E)-Hexadecenoyl-[acp] -> NADP + hexadecanoyl-acp in the cytosol. Hexadecanoyl-[acyl-carrier protein:malonyl-CoA C-acyltransferase(decarboxylating, oxoacyl- and enoyl-reducing and thioester-hydrolysing) (EC 2.3.1.85, 2.3.1.86), encoded by NZ_DS499514_1_3 or NZ_DS499546_1_42.
- H+ + NADPH + (2E)-Hexadecenoyl-[acp] <-> NADP + Palmitoyl-ACP in the cytosol. trans hexadecenoyl-[acp] reductase (NADPH, B-specific) (EC 1.3.1.10, 1.3.1.104, 1.3.1.39), encoded by NZ_DS499546_1_42.
- H+ + Malonyl-acyl-carrierprotein- + Palmitoyl-ACP -> CO2 + ACP + 3-Oxooctadecanoyl-[acyl-carrier protein] in the cytosol. 3-oxoacyl-[acyl-carrier-protein] synthase (n-C18:0) (EC 2.3.1.179, 2.3.1.41), encoded by NZ_DS499546_1_44.
- H+ + NADPH + 3-Oxooctadecanoyl-[acyl-carrier protein] <-> NADP + R-3-Hydroxyoctadecanoyl-acyl-carrierprotein- in the cytosol. 3-oxoacyl-[acyl-carrier-protein] reductase (n-C18:0) (EC 1.1.1.100), encoded by NZ_DS499546_1_43.
- R-3-Hydroxyoctadecanoyl-acyl-carrierprotein- -> H2O + trans-octadec-2-enoyl-[acyl-carrier protein] in the cytosol. 3-hydroxyacyl-[acyl-carrier-protein] dehydratase (n-C18:0) (EC 4.2.1.59), no gene assigned.
- (R)-3-Hydroxyoctanoyl-[acyl-carrier protein] -> H2O + (2E)-Octenoyl-[acp] in the cytosol. (3R)-3-Hydroxybutanoyl-[acyl-carrier-protein] hydro-lyase (EC 2.3.1.85, 2.3.1.86), encoded by NZ_DS499514_1_3.
- H+ + NADPH + (2E)-Octenoyl-[acp] -> NADP + Octanoyl-ACP in the cytosol. Octanoyl-[acyl-carrier protein]:malonyl-CoA C-acyltransferase(decarboxylating, oxoacyl- and enoyl-reducing and thioester-hydrolysing) (EC 2.3.1.85, 2.3.1.86), encoded by NZ_DS499514_1_3 or NZ_DS499546_1_42.
- H+ + Octanoyl-ACP + Malonyl-acyl-carrierprotein- -> CO2 + 3-oxodecanoyl-acp + ACP in the cytosol. Octanoyl-[acyl-carrier protein]:malonyl-[acyl-carrier-protein] C-acyltransferase (decarboxylating) (EC 2.3.1.179, 2.3.1.41), encoded by NZ_DS499514_1_3 or NZ_DS499546_1_41 or NZ_DS499546_1_44.
- H+ + NADPH + 3-oxodecanoyl-acp -> NADP + (R)-3-Hydroxydecanoyl-[acyl-carrier protein] in the cytosol. (3R)-3-Hydroxydecanoyl-[acyl-carrier-protein]:NADP+ oxidoreductase (EC 2.3.1.85, 2.3.1.86), encoded by NZ_DS499514_1_3 or NZ_DS499546_1_43.
- (R)-3-Hydroxydecanoyl-[acyl-carrier protein] <-> H2O + (2E)-Decenoyl-[acp] in the cytosol. (3R)-3-Hydroxybutanoyl-[acyl-carrier-protein] hydro-lyase (EC 2.3.1.85, 2.3.1.86), encoded by NZ_DS499514_1_3.
- H+ + NADPH + (2E)-Decenoyl-[acp] -> NADP + Decanoyl-ACP in the cytosol. Decanoyl-[acyl-carrier protein]:malonyl-CoA C-acyltransferase(decarboxylating, oxoacyl- and enoyl-reducing and thioester-hydrolysing) (EC 2.3.1.85, 2.3.1.86), encoded by NZ_DS499514_1_3 or NZ_DS499546_1_42.
- H+ + Decanoyl-ACP + Malonyl-acyl-carrierprotein- -> CO2 + 3-oxododecanoyl-acp + ACP in the cytosol. Decanoyl-[acyl-carrier protein]:malonyl-[acyl-carrier-protein] C-acyltransferase (decarboxylating) (EC 2.3.1.179, 2.3.1.41), encoded by NZ_DS499514_1_3 or NZ_DS499546_1_41 or NZ_DS499546_1_44.
- NADP + D-3-Hydroxydodecanoyl-[acp] <-> H+ + NADPH + 3-oxododecanoyl-acp in the cytosol. (3R)-3-Hydroxydodecanoyl-[acyl-carrier-protein]:NADP+ oxidoreductase (EC 2.3.1.85, 2.3.1.86), encoded by NZ_DS499514_1_3 or NZ_DS499546_1_43.
- H2O + Decanoyl-ACP -> H+ + ACP + Decanoate in the cytosol. fatty-acyl-ACP hydrolase (EC 3.1.2.14), no gene assigned.
- H2O + Octanoyl-ACP -> H+ + ACP + octanoate in the cytosol. fatty-acyl-ACP hydrolase (EC 3.1.2.14), no gene assigned.
- HMA <-> H2O + (2E)-Tetradecenoyl-[acp] in the cytosol. (3R)-3-Hydroxypalmitoyl-[acyl-carrier-protein] hydro-lyase (EC 2.3.1.85, 2.3.1.86), encoded by NZ_DS499514_1_3.
- H+ + NADPH + (2E)-Tetradecenoyl-[acp] -> NADP + Myristoyl-ACP in the cytosol. Tetradecanoyl-[acyl-carrier protein]:malonyl-CoA C-acyltransferase(decarboxylating, oxoacyl- and enoyl-reducing and thioester-hydrolysing) (EC 2.3.1.85, 2.3.1.86), encoded by NZ_DS499514_1_3 or NZ_DS499546_1_42.
- H+ + Myristoyl-ACP + Malonyl-acyl-carrierprotein- -> CO2 + 3-oxohexadecanoyl-acp + ACP in the cytosol. Tetradecanoyl-[acyl-carrier protein]:malonyl-[acyl-carrier-protein] C-acyltransferase (decarboxylating) (EC 2.3.1.179, 2.3.1.41), encoded by NZ_DS499514_1_3 or NZ_DS499546_1_41 or NZ_DS499546_1_44.
- NADP + R-3-hydroxypalmitoyl-acyl-carrierprotein- <-> H+ + NADPH + 3-oxohexadecanoyl-acp in the cytosol. (3R)-3-Hydroxypalmitoyl-[acyl-carrier-protein]:NADP+ oxidoreductase (EC 2.3.1.85, 2.3.1.86), encoded by NZ_DS499514_1_3 or NZ_DS499546_1_43.
- H2O + Myristoyl-ACP -> H+ + ACP + Myristic acid in the cytosol. fatty-acyl-ACP hydrolase (EC 3.1.2.14), no gene assigned.
- NADP + (R)-3-Hydroxybutanoyl-[acyl-carrier protein] <-> H+ + NADPH + Acetoacetyl-ACP in the cytosol. (3R)-3-Hydroxybutanoyl-[acyl-carrier protein]:NADP+ oxidoreductase (EC 2.3.1.85, 2.3.1.86), encoded by NZ_DS499514_1_3 or NZ_DS499546_1_43.
- NADP + HMA <-> H+ + NADPH + 3-oxotetradecanoyl-acp in the cytosol. (3R)-3-Hydroxytetradecanoyl-[acyl-carrier-protein]:NADP+ oxidoreductase (EC 2.3.1.85, 2.3.1.86), encoded by NZ_DS499514_1_3 or NZ_DS499546_1_43.
- H+ + Malonyl-acyl-carrierprotein- + Acetyl-ACP -> CO2 + Acetoacetyl-ACP + ACP in the cytosol. Acyl-[acyl-carrier-protein]:malonyl-[acyl-carrier-protein] C-acyltransferase (decarboxylating) (EC 2.3.1.179, 2.3.1.41), encoded by NZ_DS499514_1_3 or NZ_DS499546_1_41 or NZ_DS499546_1_44.
- H+ + NADPH + (2E)-Dodecenoyl-[acp] -> NADP + Dodecanoyl-ACP in the cytosol. Dodecanoyl-[acyl-carrier protein]: malonyl-CoA C-acyltransferase(decarboxylating, oxoacyl- and enoyl-reducing and thioester-hydrolysing) (EC 2.3.1.85, 2.3.1.86), encoded by NZ_DS499514_1_3 or NZ_DS499546_1_42.
- H+ + Dodecanoyl-ACP + Malonyl-acyl-carrierprotein- -> CO2 + 3-oxotetradecanoyl-acp + ACP in the cytosol. dodecanoyl-[acyl-carrier-protein]:malonyl-[acyl-carrier-protein] C-acyltransferase (decarboxylating) (EC 2.3.1.179, 2.3.1.41), encoded by NZ_DS499514_1_3 or NZ_DS499546_1_41 or NZ_DS499546_1_44.
- H2O + Dodecanoyl-ACP -> H+ + ACP + ddca in the cytosol. Dodecanoyl-[acyl-carrier-protein] hydrolase (EC 3.1.2.21), encoded by NZ_DS499510_1_99 or NZ_DS499516_1_18 or NZ_DS499543_1_55.
- H+ + NADPH + 4-methyl-3-oxo-hexanoyl-ACP <-> NADP + 4-methyl-3-hydroxy-hexanoyl-ACP in the cytosol. 4-methyl-3-oxo-hexanoyl-ACP:NADP+ oxidoreductase (EC 1.1.1.100), encoded by NZ_DS499546_1_43.
- H+ + NADPH + 6-methyl-3-oxo-octanoyl-ACP <-> NADP + 6-methyl-3-hydroxy-octanoyl-ACP in the cytosol. 6-methyl-3-oxo-octanoyl-ACP:NADP+ oxidoreductase (EC 1.1.1.100), encoded by NZ_DS499546_1_43.
- H+ + NADPH + 8-methyl-3-oxo-decanoyl-ACP <-> NADP + 8-methyl-3-hydroxy-decanoyl-ACP in the cytosol. 8-methyl-3-oxo-decanoyl-ACP:NADP+ oxidoreductase (EC 1.1.1.100), encoded by NZ_DS499546_1_43.
- H+ + NADPH + 10-methyl-3-oxo-dodecanoyl-ACP <-> NADP + 10-methyl-3-hydroxy-dodecanoyl-ACP in the cytosol. 10-methyl-3-oxo-dodecanoyl-ACP:NADP+ oxidoreductase (EC 1.1.1.100), encoded by NZ_DS499546_1_43.
- H+ + NADPH + 12-methyl-3-oxo-tetra-decanoyl-ACP <-> NADP + 12-methyl-3-hydroxy-tetra-decanoyl-ACP in the cytosol. 12-methyl-3-oxo-tetra-decanoyl-ACP:NADP+ oxidoreductase (EC 1.1.1.100), encoded by NZ_DS499546_1_43.
- H+ + NADPH + 14-methyl-3-oxo-hexa-decanoyl-ACP <-> NADP + 14-methyl-3-hydroxy-hexa-decanoyl-ACP in the cytosol. 14-methyl-3-oxo-hexa-decanoyl-ACP:NADP+ oxidoreductase (EC 1.1.1.100), encoded by NZ_DS499546_1_43.
- H+ + NADPH + 5-methyl-3-oxo-hexanoyl-ACP <-> NADP + 5-methyl-3-hydroxy-hexanoyl-ACP in the cytosol. 5-methyl-3-oxo-hexanoyl-ACP:NADP+ oxidoreductase (EC 1.1.1.100), encoded by NZ_DS499546_1_43.
- H+ + NADPH + 7-methyl-3-oxo-octanoyl-ACP <-> NADP + 7-methyl-3-hydroxy-octanoyl-ACP in the cytosol. 7-methyl-3-oxo-octanoyl-ACP:NADP+ oxidoreductase (EC 1.1.1.100), encoded by NZ_DS499546_1_43.
- H+ + NADPH + 9-methyl-3-oxo-decanoyl-ACP <-> NADP + 9-methyl-3-hydroxy-decanoyl-ACP in the cytosol. 9-methyl-3-oxo-decanoyl-ACP:NADP+ oxidoreductase (EC 1.1.1.100), encoded by NZ_DS499546_1_43.
- H+ + NADPH + 11-methyl-3-oxo-dodecanoyl-ACP <-> NADP + 11-methyl-3-hydroxy-dodecanoyl-ACP in the cytosol. 11-methyl-3-oxo-dodecanoyl-ACP:NADP+ oxidoreductase (EC 1.1.1.100), encoded by NZ_DS499546_1_43.
- H+ + NADPH + 13-methyl-3-oxo-tetra-decanoyl-ACP <-> NADP + 13-methyl-3-hydroxy-tetra-decanoyl-ACP in the cytosol. 13-methyl-3-oxo-tetra-decanoyl-ACP:NADP+ oxidoreductase (EC 1.1.1.100), encoded by NZ_DS499546_1_43.
- H+ + NADPH + 15-methyl-3-oxo-hexa-decanoyl-ACP <-> NADP + 15-methyl-3-hydroxy-hexa-decanoyl-ACP in the cytosol. 15-methyl-3-oxo-hexa-decanoyl-ACP:NADP+ oxidoreductase (EC 1.1.1.100), encoded by NZ_DS499546_1_43.
- H+ + NADPH + 4-methyl-3-oxo-pentanoyl-ACP <-> NADP + 4-methyl-3-hydroxy-pentanoyl-ACP in the cytosol. 4-methyl-3-oxo-pentanoyl-ACP:NADP+ oxidoreductase (EC 1.1.1.100), encoded by NZ_DS499546_1_43.
- H+ + NADPH + 6-methyl-3-oxo-heptanoyl-ACP <-> NADP + 6-methyl-3-hydroxy-heptanoyl-ACP in the cytosol. 6-methyl-3-oxo-heptanoyl-ACP:NADP+ oxidoreductase (EC 1.1.1.100), encoded by NZ_DS499546_1_43.
- H+ + NADPH + 8-methyl-3-oxo-nonanoyl-ACP <-> NADP + 8-methyl-3-hydroxy-nonanoyl-ACP in the cytosol. 8-methyl-3-oxo-nonanoyl-ACP:NADP+ oxidoreductase (EC 1.1.1.100), encoded by NZ_DS499546_1_43.
- H+ + NADPH + 10-methyl-3-oxo-undecanoyl-ACP <-> NADP + 10-methyl-3-hydroxy-undecanoyl-ACP in the cytosol. 10-methyl-3-oxo-undecanoyl-ACP:NADP+ oxidoreductase (EC 1.1.1.100), encoded by NZ_DS499546_1_43.
- H+ + NADPH + 12-methyl-3-oxo-tridecanoyl-ACP <-> NADP + 12-methyl-3-hydroxy-tridecanoyl-ACP in the cytosol. 12-methyl-3-oxo-tridecanoyl-ACP:NADP+ oxidoreductase (EC 1.1.1.100), encoded by NZ_DS499546_1_43.
- H+ + NADPH + 14-methyl-3-oxo-pentadecanoyl-ACP <-> NADP + 14-methyl-3-hydroxy-pentadecanoyl-ACP in the cytosol. 14-methyl-3-oxo-pentadecanoyl-ACP:NADP+ oxidoreductase (EC 1.1.1.100), encoded by NZ_DS499546_1_43.
- H+ + NADPH + 3-Oxooctodecanoyl-ACP <-> NADP + 3-Hydroxyoctodecanoyl-ACP in the cytosol. 3-Hydroxyoctodecanoyl-ACP:NADP+ oxidoreductase (EC 1.1.1.100), encoded by NZ_DS499546_1_43.
- H+ + NADPH + trans-2,3-Dehydroacyl-[acyl-carrier protein] -> NADP + Acyl-[acyl-carrier protein] in the cytosol. Acyl-[acyl-carrier protein]:NADP+ oxidoreductase (A-specific) (EC 1.3.1.10, 1.3.1.104, 1.3.1.39), encoded by NZ_DS499546_1_42.
- R-3-hydroxypalmitoyl-acyl-carrierprotein- <-> H2O + 2-Hexadecenoyl-[acyl-carrier protein] in the cytosol. (3R)-3-Hydroxypalmitoyl-[acyl-carrier protein] hydro-lyase (EC 4.2.1.59), no gene assigned.
- H+ + Malonyl-acyl-carrierprotein- + cis-dec-3-enoyl-[acyl-carrier protein] -> CO2 + ACP + 3-oxo-cis-dodec-5-enoyl-[acyl-carrier protein] in the cytosol. 3-oxoacyl-[acyl-carrier-protein] synthase (n-C12:1) (EC 2.3.1.179, 2.3.1.41), encoded by NZ_DS499546_1_44.
- H+ + NADPH + 3-oxo-cis-dodec-5-enoyl-[acyl-carrier protein] <-> NADP + (R)-3-hydroxy-cis-dodec-5-enoyl-[acyl-carrier protein] in the cytosol. 3-oxoacyl-[acyl-carrier-protein] reductase (n-C12:1) (EC 1.1.1.100), encoded by NZ_DS499546_1_43.
- (R)-3-hydroxy-cis-dodec-5-enoyl-[acyl-carrier protein] -> H2O + trans-3-cis-5-dodecenoyl-[acyl-carrier protein] in the cytosol. 3-hydroxyacyl-[acyl-carrier-protein] dehydratase (n-C12:1) (EC 4.2.1.59), no gene assigned.
- H+ + NADPH + trans-3-cis-5-dodecenoyl-[acyl-carrier protein] <-> NADP + cis-dodec-5-enoyl-[acyl-carrier protein] in the cytosol. enoyl-[acyl-carrier-protein] reductase (NADPH) (n-C12:1) (EC 1.3.1.10, 1.3.1.104, 1.3.1.39), encoded by NZ_DS499546_1_42.
- H+ + Malonyl-acyl-carrierprotein- + cis-dodec-5-enoyl-[acyl-carrier protein] -> CO2 + ACP + 3-oxo-cis-myristol-7-eoyl-[acyl-carrier protein] in the cytosol. 3-oxoacyl-[acyl-carrier-protein] synthase (n-C14:1) (EC 2.3.1.179, 2.3.1.41), encoded by NZ_DS499546_1_44.
- H+ + NADPH + 3-oxo-cis-myristol-7-eoyl-[acyl-carrier protein] <-> NADP + (R)-3-hydroxy-cis-myristol-7-eoyl-[acyl-carrier protein] in the cytosol. 3-oxoacyl-[acyl-carrier-protein] reductase (n-C14:1) (EC 1.1.1.100), encoded by NZ_DS499546_1_43.
- (R)-3-hydroxy-cis-myristol-7-eoyl-[acyl-carrier protein] -> H2O + trans-3-cis-7-myristoleoyl-[acyl-carrier protein] in the cytosol. 3-hydroxyacyl-[acyl-carrier-protein] dehydratase (n-C14:1) (EC 4.2.1.59), no gene assigned.
- H+ + NADPH + trans-3-cis-7-myristoleoyl-[acyl-carrier protein] <-> NADP + Tetradecenoyl-ACP in the cytosol. enoyl-[acyl-carrier-protein] reductase (NADPH) (n-C14:1) (EC 1.3.1.10, 1.3.1.104, 1.3.1.39), encoded by NZ_DS499546_1_42.
- H+ + Malonyl-acyl-carrierprotein- + Tetradecenoyl-ACP -> CO2 + ACP + 3-oxo-cis-palm-9-eoyl-[acyl-carrier protein] in the cytosol. 3-oxoacyl-[acyl-carrier-protein] synthase (n-C16:1) (EC 2.3.1.179, 2.3.1.41), encoded by NZ_DS499546_1_44.
- H+ + NADPH + 3-oxo-cis-palm-9-eoyl-[acyl-carrier protein] <-> NADP + (R)-3-hydroxy-cis-palm-9-eoyl-[acyl-carrier protein] in the cytosol. 3-oxoacyl-[acyl-carrier-protein] reductase (n-C16:1) (EC 1.1.1.100), encoded by NZ_DS499546_1_43.
- (R)-3-hydroxy-cis-palm-9-eoyl-[acyl-carrier protein] -> H2O + trans-3-cis-9-palmitoleoyl-[acyl-carrier protein] in the cytosol. 3-hydroxyacyl-[acyl-carrier-protein] dehydratase (n-C16:1) (EC 4.2.1.59), no gene assigned.
- H+ + NADPH + trans-3-cis-9-palmitoleoyl-[acyl-carrier protein] <-> NADP + Hexadecenoyl-ACP in the cytosol. enoyl-[acyl-carrier-protein] reductase (NADPH) (n-C16:1) (EC 1.3.1.10, 1.3.1.104, 1.3.1.39), encoded by NZ_DS499546_1_42.
- H+ + Malonyl-acyl-carrierprotein- + Hexadecenoyl-ACP -> CO2 + ACP + 3-oxo-cis-vacc-11-enoyl-[acyl-carrier protein] in the cytosol. 3-oxoacyl-[acyl-carrier-protein] synthase (n-C18:1) (EC 2.3.1.179, 2.3.1.41), encoded by NZ_DS499546_1_44.
- H+ + NADPH + 3-oxo-cis-vacc-11-enoyl-[acyl-carrier protein] <-> NADP + (R)-3-hydroxy-cis-vacc-11-enoyl-[acyl-carrier protein] in the cytosol. 3-oxoacyl-[acyl-carrier-protein] reductase (n-C18:1) (EC 1.1.1.100), encoded by NZ_DS499546_1_43.
- (R)-3-hydroxy-cis-vacc-11-enoyl-[acyl-carrier protein] -> H2O + trans-3-cis-11-vacceoyl-[acyl-carrier protein] in the cytosol. 3-hydroxyacyl-[acyl-carrier-protein] dehydratase (n-C18:1) (EC 4.2.1.59), no gene assigned.
- H+ + NADPH + trans-3-cis-11-vacceoyl-[acyl-carrier protein] <-> NADP + Octadecenoyl-ACP in the cytosol. enoyl-[acyl-carrier-protein] reductase (NADPH) (n-C18:1) (EC 1.3.1.10, 1.3.1.104, 1.3.1.39), encoded by NZ_DS499546_1_42.
- H2O + Octadecanoyl-ACP -> H+ + ACP + ocdca in the cytosol. fatty-acyl-ACP hydrolase (EC 3.1.2.14), no gene assigned.
- 12 H+ + 8 NADPH + 4 Malonyl-acyl-carrierprotein- + Iso-C6:0 ACP -> 4 CO2 + 4 H2O + 8 NADP + 4 ACP + Iso-C14:0 ACP in the cytosol. b-ketoacyl synthetase (Iso-C14:0) (EC 2.3.1.179, 2.3.1.41), encoded by NZ_DS499546_1_44.
- 12 H+ + 8 NADPH + 4 Malonyl-acyl-carrierprotein- + Iso-C7:0 ACP -> 4 CO2 + 4 H2O + 8 NADP + 4 ACP + iso-C15:0 ACP in the cytosol. b-ketoacyl synthetase (Iso-C15:0) (EC 2.3.1.179, 2.3.1.41), encoded by NZ_DS499546_1_44.
- 15 H+ + 10 NADPH + 5 Malonyl-acyl-carrierprotein- + Fatty Acid (n-C5:0 ACP) -> 5 CO2 + 5 H2O + 10 NADP + 5 ACP + pentadecanoyl-ACP (n-C15:0ACP) in the cytosol. b-ketoacyl synthetase (C15:0) (EC 2.3.1.179, 2.3.1.41), encoded by NZ_DS499546_1_44.
- 15 H+ + 10 NADPH + 5 Malonyl-acyl-carrierprotein- + Iso-C6:0 ACP -> 5 CO2 + 5 H2O + 10 NADP + 5 ACP + Iso-C16:0 ACP in the cytosol. b-ketoacyl synthetase (Iso-C16:0) (EC 2.3.1.179, 2.3.1.41), encoded by NZ_DS499546_1_44.
- 18 H+ + 12 NADPH + 6 Malonyl-acyl-carrierprotein- + Fatty Acid (n-C5:0 ACP) -> 6 CO2 + 6 H2O + 12 NADP + 6 ACP + heptadecanoyl-ACP (n-C17:0ACP) in the cytosol. b-ketoacyl synthetase (C17:0) (EC 2.3.1.179, 2.3.1.41), encoded by NZ_DS499546_1_44.
- H2O + Stearoyl-[acyl-carrier protein] -> H+ + ACP + ocdca in the cytosol. RXN-9548 (EC 3.1.2.14), no gene assigned.

Genes: NZ_DS499514_1_3, NZ_DS499546_1_43, NZ_DS499546_1_41, NZ_DS499546_1_44, NZ_DS499546_1_42, NZ_DS499510_1_99, NZ_DS499516_1_18, NZ_DS499543_1_55